One subsystem of E. coli iJR904 (bioasp/meneco-pp), a genome-scale metabolic model of an organism or community that the file does not name: 3 reactions.
The model file names no subsystems; reactions are grouped by the subsystem or pathway that their identifiers have in BiGG, VMH, KEGG or MetaCyc, so a group may be only a fragment of its pathway.

1. Alanine racemase, EC 5.1.1.1
   ala-L ⇌ ala-D  (cytosol)

2. L-asparaginase, EC 3.5.1.1, 3.5.1.38, 3.5.5.4
   asn-L + H2O → asp-L + Ammonium  (cytosol)

3. Asparagine synthetase, EC 6.3.1.1, 6.3.5.4
   asp-L + ATP C10H12N5O13P3 + Ammonium → H+ + Diphosphate + asn-L + AMP C10H12N5O7P  (cytosol)

Subsystem: Alanine and Aspartate Metabolism